AGORA2 Streptococcus agalactiae BSU133: Vitamin B6 metabolism
Organism: Streptococcus agalactiae BSU133
7 reactions and 7 genes.

- 4-Phospho-D-erythronate + NAD+ <-> H+ + NADH + 2-Oxo-3-hydroxy-4-phosphobutanoate in the cytosol. Erythronate 4-phosphate (4per) dehydrogenase (EC 1.1.1.290), encoded by 1105233.3.1943_4.peg. MetaNetX MNXR4160.
- L-glutamate + 2-Oxo-3-hydroxy-4-phosphobutanoate <-> 2-Oxoglutarate + O-Phospho-4-hydroxy-L-threonine in the cytosol. O-Phospho-4-hydroxy-L-threonine:2-oxoglutarate aminotransferase (EC 2.6.1.52), encoded by 1105233.3.1941.peg. MetaNetX MNXR32039.
- H2O + O-Phospho-4-hydroxy-L-threonine -> 4-Hydroxy-L-threonine + phosphate in the cytosol. 4-Hydroxy-L-threonine synthase (EC 4.2.3.1), encoded by SAG0103_RS114670 or WP_001029137.1. MetaNetX MNXR239.
- Glyceraldehyde 3-phosphate + L-glutamine + D-ribulose 5-phosphate(2-) -> L-glutamate + 3 H2O + H+ + phosphate + Pyridoxal 5-phosphate in the cytosol. Pyridoxine biosynthesis glutamine amidotransferase (EC 2.4.2.-), no gene assigned. MetaNetX MNXR79873.
- ATP + Pyridoxamine -> ADP + H+ + Pyridoxamine 5-phosphate in the cytosol. Pyridoxamine Kinase (EC 2.7.1.35), encoded by SAG0103_RS117135 or WP_001220331.1. Rhea 25107; KEGG R02493; MetaNetX MNXR103357.
- ATP + Pyridoxal -> ADP + H+ + Pyridoxal 5-phosphate in the cytosol. Pyridoxal Kinase (EC 2.7.1.35), encoded by 1105233.3.1755_12.peg. Rhea 10227; KEGG R00174; MetaNetX MNXR103361.
- ATP + Pyridoxine -> ADP + H+ + Pyridoxine 5-phosphate in the cytosol. Pyridoxine Kinase (EC 2.7.1.35), encoded by SAG0103_RS117135 or WP_001220331.1. Rhea 25111; KEGG R01909; MetaNetX MNXR103362.

Genes: SAG0103_RS114670, WP_001029137.1, 1105233.3.1941.peg, 1105233.3.1943_4.peg, SAG0103_RS117135, WP_001220331.1, 1105233.3.1755_12.peg